Cofactor and Prosthetic Group Biosynthesis in Corynebacterium mustelae
Subsystem of KBase model GCF_001020985.1, a genome-scale metabolic model of Corynebacterium mustelae. It holds 5 reactions and 5 genes.
The model file names no subsystems; reactions are grouped by the subsystem or pathway that their identifiers have in BiGG, VMH, KEGG or MetaCyc, so a group may be only a fragment of its pathway.

1. Biotin synthase (rxn08180_c0), EC 2.8.1.6
   S-Adenosyl-L-methionine + S + Dethiobiotin → L-Methionine + H+ + BIOT + 5'-Deoxyadenosine  (cytosol)
   Genes: CMUST_RS00330

2. 2C-methyl-D-erythritol 2,4 cyclodiphosphate dehydratase (rxn05293_c0)
   NADH + H+ + 2-C-methyl-D-erythritol2-4-cyclodiphosphate → H2O + NAD + 1-Hydroxy-2-methyl-2-butenyl 4-diphosphate  (cytosol)
   Genes: CMUST_RS09270

3. thiazole phosphate synthesis (rxn09310_c0)
   ATP + L-Tyrosine + L-Cysteine + 1-deoxy-D-xylulose5-phosphate → H2O + CO2 + PPi + AMP + L-Alanine + 2 H+ + 4-Methyl-5--2-phosphoethyl-thiazole + 4-Hydroxy-benzylalcohol  (cytosol)
   Genes: CMUST_RS06365 and CMUST_RS00655

4. Cobalt-precorrin-2 C(20)-methyltransferase (rxn04046_c0), EC 2.1.1.151
   S-Adenosyl-L-methionine + 2 H+ + Cobalt-precorrin 2 ⇌ S-Adenosyl-homocysteine + Cobalt-precorrin 3  (cytosol)
   Genes: CMUST_RS07780

5. S-adenosylmethione:2-demethylmenaquinone methyltransferase (rxn10094_c0)
   S-Adenosyl-L-methionine + 2-Demethylmenaquinone 8 → S-Adenosyl-homocysteine + H+ + Menaquinone 8  (cytosol)

Genes: CMUST_RS00330, CMUST_RS09270, CMUST_RS06365, CMUST_RS00655, CMUST_RS07780